blankName (saracardoso/Metabolic_Models): Biopterin metabolism
Organism: Homo sapiens
27 reactions and 12 genes.

reaction | equation | compartment | EC | gene rule | PMID
MAR04160 | GTP + H2O => 6-[(1S,2R)-1,2-dihydroxy-3-triphosphooxypropyl]-7,8-dihydropterin + formate + H+ | cytosol | 3.5.4.16 | GCH1 | 10727395
MAR04163 | 6-[(1S,2R)-1,2-dihydroxy-3-triphosphooxypropyl]-7,8-dihydropterin => 6-pyruvoyltetrahydropterin + triphosphate | cytosol | 4.2.3.12 | PTS | 7493990
MAR04165 | 6-pyruvoyltetrahydropterin + 2 H+ + 2 NADPH <=> 2 NADP+ + tetrahydrobiopterin | cytosol | 1.1.1.153 | SPR | -
MAR04523 | dihydrobiopterin + H+ + NADPH <=> NADP+ + tetrahydrobiopterin | cytosol | 1.5.1.34 | QDPR | 7317032
L-Tryptophan, Tetrahydrobiopterin:Oxygen Oxidoreductase (5-Hydroxylating) | O2 + tetrahydrobiopterin + tryptophan => 5-hydroxy-L-tryptophan + dihydrobiopterin + H2O | cytosol | 1.14.16.4 | TPH1 or TPH2 | -
MAR08740 | 5-methyl-THF + dihydrobiopterin => 5,10-methylene-THF + H+ + tetrahydrobiopterin | cytosol | - | - | - Closed in the default model.
MAR04166 | 6-pyruvoyltetrahydropterin + H+ + NADPH => 6-lactoyl-5,6,7,8-tetrahydropterin + NADP+ | cytosol | 1.1.1.153, 1.1.1.220 | SPR | 1883349, 2511841 Closed in the default model.
MAR04167 | 6-lactoyl-5,6,7,8-tetrahydropterin + H+ + NADPH => NADP+ + tetrahydrobiopterin | cytosol | 1.1.1.153 | SPR | 1883349 Closed in the default model.
MAR04816 | 6-[(1S,2R)-1,2-dihydroxy-3-triphosphooxypropyl]-7,8-dihydropterin + 3 H2O => dihydroneopterin + 2 H+ + 3 Pi | cytosol | 3.1.3.1 | ALPL or ALPP or ALPG or ALPI | 1730777 Closed in the default model.
MAR04817 | 2,5-diamino-6-(5-triphosphoryl-3,4-trihydroxy-2-oxopentyl)-amino-4-oxopyrimidine <=> 6-[(1S,2R)-1,2-dihydroxy-3-triphosphooxypropyl]-7,8-dihydropterin + H2O | cytosol | 3.5.4.16 | GCH1 | 10727395
MAR04833 | 2,5-diaminopyrimidine nucleoside triphosphate + formate + H+ <=> formamidopyrimidine nucleoside triphosphate + H2O | cytosol | 3.5.4.16 | GCH1 | 10727395
MAR04162 | GTP + H2O => 6-[(1S,2R)-1,2-dihydroxy-3-triphosphooxypropyl]-7,8-dihydropterin + formate + H+ | nucleus | 3.5.4.16 | GCH1 | 10727395
MAR04818 | 2,5-diamino-6-(5-triphosphoryl-3,4-trihydroxy-2-oxopentyl)-amino-4-oxopyrimidine <=> 6-[(1S,2R)-1,2-dihydroxy-3-triphosphooxypropyl]-7,8-dihydropterin + H2O | nucleus | 3.5.4.16 | GCH1 | 10727395
MAR08738 | 6-[(1S,2R)-1,2-dihydroxy-3-triphosphooxypropyl]-7,8-dihydropterin => 6-pyruvoyltetrahydropterin + triphosphate | nucleus | 4.2.3.12 | PTS | -
MAR08739 | 6-pyruvoyltetrahydropterin + 2 H+ + 2 NADPH => 2 NADP+ + tetrahydrobiopterin | nucleus | 1.1.1.153 | SPR | -
MAR04834 | 2,5-diaminopyrimidine nucleoside triphosphate + formate + H+ <=> formamidopyrimidine nucleoside triphosphate + H2O | nucleus | 3.5.4.16 | GCH1 | 10727395
MAR04169 | GTP + H2O => formamidopyrimidine nucleoside triphosphate | cytosol | 3.5.4.16 | GCH1 | 10727395
MAR04170 | GTP + H2O => formamidopyrimidine nucleoside triphosphate | nucleus | 3.5.4.16 | GCH1 | 10727395
MAR04539 | 4alpha-hydroxytetrahydrobiopterin <=> H2O + O2-4a-cyclic-tetrahydrobiopterin | cytosol | 4.2.1.96 | PCBD2 or PCBD1 | 10727395, 8921004, 10727395, 10727395, 10727395
MAR04541 | O2-4a-cyclic-tetrahydrobiopterin <=> quinonoid dihydrobiopterin | cytosol | 4.2.1.96 | PCBD2 or PCBD1 | -
MAR04543 | 4alpha-hydroxytetrahydrobiopterin <=> H2O + quinonoid dihydrobiopterin | cytosol | 4.2.1.96 | PCBD2 or PCBD1 | 1988938, 1355046, 10727395
MAR04540 | 4alpha-hydroxytetrahydrobiopterin <=> H2O + O2-4a-cyclic-tetrahydrobiopterin | nucleus | 4.2.1.96 | PCBD2 or PCBD1 | 10727395, 8921004, 10727395, 10727395, 10727395
MAR04542 | O2-4a-cyclic-tetrahydrobiopterin <=> quinonoid dihydrobiopterin | nucleus | 4.2.1.96 | PCBD2 or PCBD1 | 8921004
MAR04544 | 4alpha-hydroxytetrahydrobiopterin <=> H2O + quinonoid dihydrobiopterin | nucleus | 4.2.1.96 | PCBD2 or PCBD1 | 1988938, 1355046, 10727395
MAR04835 | 2,5-diamino-6-(5-triphosphoryl-3,4-trihydroxy-2-oxopentyl)-amino-4-oxopyrimidine <=> 2,5-diaminopyrimidine nucleoside triphosphate | cytosol | 3.5.4.16 | GCH1 | 10727395
MAR04836 | 2,5-diamino-6-(5-triphosphoryl-3,4-trihydroxy-2-oxopentyl)-amino-4-oxopyrimidine <=> 2,5-diaminopyrimidine nucleoside triphosphate | nucleus | 3.5.4.16 | GCH1 | 10727395
MAR08538 | 4alpha-hydroxytetrahydrobiopterin => dihydrobiopterin + H2O | cytosol | 4.2.1.96 | PCBD2 or PCBD1 | -

Genes: GCH1, PTS, SPR, QDPR, PCBD2, PCBD1, ALPL, ALPP, ALPG, ALPI, TPH1, TPH2